Pathway: Carbon metabolism - Pigmentibacter ruber GTC16762
KEGG pathway prur01200
Organism: Pigmentibacter ruber GTC16762
The steps and any description are KEGG's general ones. This genome's genes are matched to them by orthology.
Only part of this genome's gene assignments is listed here.
Class: Pathway map

Carbon metabolism is the most basic aspect of life. This map presents an overall view of central carbon metabolism, where the number of carbons is shown for each compound denoted by a circle, excluding a cofactor (CoA, CoM, THF, or THMPT) that is replaced by an asterisk. The map contains carbon utilization pathways of glycolysis (map00010), pentose phosphate pathway (map00030), and citrate cycle (map00020), and six known carbon fixation pathways (map00710 and map00720) as well as some pathways of methane metabolism (map00680). The six carbon fixation pathways are: (1) reductive pentose phosphate cycle (Calvin cycle) in plants and cyanobacteria that perform oxygenic photosynthesis, (2) reductive citrate cycle in photosynthetic green sulfur bacteria and some chemolithoautotrophs, (3) 3-hydroxypropionate bi-cycle in photosynthetic green nonsulfur bacteria, two variants of 4-hydroxybutyrate pathways in Crenarchaeota called (4) hydroxypropionate-hydroxybutyrate cycle and (5) dicarboxylate-hydroxybutyrate cycle, and (6) reductive acetyl-CoA pathway in methanogenic bacteria.

## Glycine cleavage system (module M00621, partly present)
1. Glycine + Lipoylprotein => [Protein]-S8-aminomethyldihydrolipoyllysine + CO2. Reaction R03425.
2. [Protein]-S8-aminomethyldihydrolipoyllysine + Tetrahydrofolate <=> Dihydrolipoylprotein + 5,10-Methylenetetrahydrofolate + Ammonia (R04125, EC 2.1.2.10). Catalysed by glycine cleavage system T protein (aminomethyltransferase): gcvT (GTC16762_03470).
3. Dihydrolipoylprotein => Lipoylprotein. Dihydrolipoylprotein + NAD+ <=> Lipoylprotein + NADH + H+ (R03815, EC 1.8.1.4). Catalysed by dihydrolipoyl dehydrogenase: lpdA (GTC16762_20930).
4. From the substrate of step 2: Glycine + Tetrahydrofolate => Ammonia + 5,10-Methylenetetrahydrofolate. Glycine + Tetrahydrofolate + NAD+ <=> 5,10-Methylenetetrahydrofolate + Ammonia + CO2 + NADH + H+ (R01221, EC 1.4.1.27). Catalysed by dihydrolipoyl dehydrogenase: lpdA; glycine cleavage system T protein (aminomethyltransferase): gcvT.

## Further reactions
  Fumarate <=> (S)-Malate. (S)-Malate <=> Fumarate + H2O (R01082, EC 4.2.1.2). Catalysed by fumarate hydratase, class II: fumC (GTC16762_07760).
  Succinate <=> Succinyl-CoA. ATP + Succinate + CoA <=> ADP + Orthophosphate + Succinyl-CoA (R00405, EC 6.2.1.5). Catalysed by succinyl-CoA synthetase alpha subunit: sucD (GTC16762_03340).
  Acetate => Acetyl-CoA. ATP + Acetate + CoA <=> AMP + Diphosphate + Acetyl-CoA (R00235, EC 6.2.1.1). Catalysed by acetyl-CoA synthetase: acs (GTC16762_28590).
  Pyruvate => Acetyl-CoA. Pyruvate + CoA + NAD+ <=> Acetyl-CoA + CO2 + NADH + H+ (R00209, EC 1.2.1.104). Catalysed by dihydrolipoyl dehydrogenase: lpdA.
  2-Oxoglutarate => Succinyl-CoA. 2-Oxoglutarate + CoA + NAD+ <=> Succinyl-CoA + CO2 + NADH + H+ (R08549, EC 1.2.1.105). Catalysed by dihydrolipoyl dehydrogenase: lpdA.
  L-Serine => Ammonia + Pyruvate. L-Serine <=> Pyruvate + Ammonia (R00220, EC 4.3.1.19). Catalysed by threonine dehydratase: ilvA (GTC16762_20640).
